Cardiolipin Biosynthesis CL(22:5(4Z,7Z,10Z,13Z,16Z)/20:3(11Z,14Z,17Z)/20:5(5Z,8Z,11Z,14Z,17Z)/22:5(7Z,10Z,13Z,16Z,19Z)) (SMP0249300)

Organism: Homo sapiens
Category: Metabolite Pathway / Metabolic

Description:
Cardiolipin (CL) is an important component of the inner mitochondrial membrane where it constitutes about 20% of the total lipid composition. It is essential for the optimal function of numerous enzymes that are involved in mitochondrial energy metabolism (Wikipedia). Cardiolipin biosynthesis occurs mainly in the mitochondria, but there also exists an alternative synthesis route for CDP-diacylglycerol that takes place in the endoplasmic reticulum. This second route may supplement this pathway. All membrane-localized enzymes are coloured dark green in the image. First, dihydroxyacetone phosphate (or glycerone phosphate) from glycolysis is used by the cytosolic enzyme glycerol-3-phosphate dehydrogenase [NAD(+)] to synthesize sn-glycerol 3-phosphate. Second, the mitochondrial outer membrane enzyme glycerol-3-phosphate acyltransferase esterifies an acyl-group to the sn-1 position of sn-glycerol 3-phosphate to form 1-acyl-sn-glycerol 3-phosphate (lysophosphatidic acid or LPA). Third, the enzyme 1-acyl-sn-glycerol-3-phosphate acyltransferase converts LPA into phosphatidic acid (PA or 1,2-diacyl-sn-glycerol 3-phosphate) by esterifying an acyl-group to the sn-2 position of the glycerol backbone. PA is then transferred to the inner mitochondrial membrane to continue cardiolipin synthesis. Fourth, magnesium-dependent phosphatidate cytidylyltransferase catalyzes the conversion of PA into CDP-diacylglycerol. Fifth, CDP-diacylglycerol--glycerol-3-phosphate 3-phosphatidyltransferase synthesizes phosphatidylglycerophosphate (PGP). Sixth, phosphatidylglycerophosphatase and protein-tyrosine phosphatase dephosphorylates PGP to form phosphatidylglycerol (PG). Last, cardiolipin synthase catalyzes the synthesis of cardiolipin by transferring a phosphatidyl group from a second CDP-diacylglycerol to PG. It requires a divalent metal cation cofactor.

Reactions among these elements:
1. Dihydroxyacetone phosphate + NADH => Glycerol 3-phosphate + NAD; enzyme: Glycerol-3-phosphate dehydrogenase [NAD(+)], cytoplasmic (GPD1)
2. Osbondoyl-CoA + Glycerol 3-phosphate => Coenzyme A + LysoPA(22:5(4Z,7Z,10Z,13Z,16Z)/0:0); enzyme: Glycerol-3-phosphate acyltransferase (GPAM)

Proteins:
Glycerol-3-phosphate dehydrogenase [NAD(+)], cytoplasmic (GPD1, P21695); 1-Acyl-sn-glycerol-3-phosphate acyltransferase epsilon (AGPAT5, Q9NUQ2); Phosphatidate cytidylyltransferase 2 (CDS2, O95674); CDP-diacylglycerol--glycerol-3-phosphate 3-phosphatidyltransferase, mitochondrial (PGS1, Q32NB8); Phosphatidylglycerophosphatase and protein-tyrosine phosphatase 1 (PTPMT1, Q8WUK0); Cardiolipin synthase (CRLS1, Q9UJA2); Glycerol-3-phosphate acyltransferase

Genes in the diagram:
GPAM

Metabolites:
Coenzyme A; Cytidine monophosphate; Cytidine triphosphate; Dihydroxyacetone phosphate; Eicosatrienoyl-CoA; Glycerol 3-phosphate; Hydrogen Ion; LysoPA(22:5(4Z,7Z,10Z,13Z,16Z)/0:0); NAD; NADH; Osbondoyl-CoA; PG(16:0/16:0); Phosphate; Pyrophosphate; Water

References:
PMID 16678169, PMID 21173190, PMID 22409430, PMID 18238778, PMID 24549054, PMID 7772607, PMID 14702039, PMID 17974005